1-butanol autotrophic biosynthesis (engineered) in an organism or community that the file does not name
Subsystem of 4_gapfilling_aucome (AuReMe/MeneVal), a genome-scale metabolic model of an organism or community that the file does not name. It holds 5 reactions and 11 genes.

1. Enolase
   2-phospho-D-glycerate <-> H2O + phosphoenolpyruvate  (cytosol)
   Genes: (c1971) or (c3344) or (c4920)

2. Pyruvate kinase I
   H+ + phosphoenolpyruvate + ADP -> pyruvate + ATP  (cytosol)
   Genes: (c2268) or (c2071)

3. Pyruvate dehydrogenase (cytochrome)
   pyruvate + CoA + NAD+ -> CO2 + acetyl-CoA + NADH  (cytosol)
   Genes: (c1004) or (c0142)

4. Probable phosphoglycerate mutase 2
   2-phospho-D-glycerate <-> 3-phospho-D-glycerate  (cytosol)
   Genes: (c4438) or (c0831) or (c5482)

5. Phosphoglycerate kinase
   3-phospho-D-glycerate + ATP <-> 3-phospho-D-glyceroyl phosphate + ADP  (cytosol)
   Genes: c3504

Genes: c1971, c3344, c4920, c4438, c0831, c5482, c2268, c2071, c3504, c1004, c0142